One subsystem of AGORA2 Shigella flexneri 4343 70, a genome-scale metabolic model of Shigella flexneri 4343 70, version 2.01: 1039 reactions (part 4 of 5).

620. Ketoprofen (2-(3-Benzoylphenyl)Propionic Acid) diffusion extracellular to periplasm
   Ketoprofen (2-(3-Benzoylphenyl)Propionic Acid) [extracellular space] <-> Ketoprofen (2-(3-Benzoylphenyl)Propionic Acid) [periplasm]

621. potassium diffusion extracellular to periplasm
   potassium [extracellular space] <-> potassium [periplasm]

622. potassium transport via uniport reversible (facilitated diffusion), periplasmatic
   potassium [periplasm] <-> potassium [cytosol]

623. potassium proton antiporter irreversible, periplasmatic
   H+ [periplasm] + potassium [cytosol] -> H+ [cytosol] + potassium [periplasm]

624. D-lactate diffusion extracellular to periplasm
   D-lactate [extracellular space] <-> D-lactate [periplasm]

625. D-Lactate Transport via Proton Symport, periplasmatic
   H+ [periplasm] + D-lactate [periplasm] <-> H+ [cytosol] + D-lactate [cytosol]

626. L-lactate diffusion extracellular to periplasm
   L-lactate [extracellular space] <-> L-lactate [periplasm]

627. L-Lactate Reversible Transport via Proton Symport, periplasmatic
   H+ [periplasm] + L-lactate [periplasm] <-> H+ [cytosol] + L-lactate [cytosol]

628. L-cysteate(1-) diffusion extracellular to periplasm
   L-cysteate(1-) [extracellular space] <-> L-cysteate(1-) [periplasm]

629. L-cysteate transport via ABC system, periplasmatic
   L-cysteate(1-) [periplasm] + ATP [cytosol] + H2O [cytosol] -> L-cysteate(1-) [cytosol] + ADP [cytosol] + H+ [cytosol] + phosphate [cytosol]

630. L-leucine diffusion extracellular to periplasm
   L-leucine [extracellular space] <-> L-leucine [periplasm]

631. L-leucine transport via ABC system, periplasmatic
   ATP [cytosol] + H2O [cytosol] + L-leucine [periplasm] -> ADP [cytosol] + H+ [cytosol] + L-leucine [cytosol] + phosphate [cytosol]

632. L-leucine reversible transport via proton symport, periplasmatic
   H+ [periplasm] + L-leucine [periplasm] <-> H+ [cytosol] + L-leucine [cytosol]

633. Transport of L-Leucine via Sodium Symport, periplasmatic
   L-leucine [periplasm] + Sodium [periplasm] -> L-leucine [cytosol] + Sodium [cytosol]

634. beta-glucuronidase reaction product export Losartan-E3174/ losartan-M6, periplasmatic
   Losartan-E3174/ losartan-M6 [cytosol] -> Losartan-E3174/ losartan-M6 [periplasm]

635. Losartan-E3174/ losartan-M6 diffusion extracellular to periplasm
   Losartan-E3174/ losartan-M6 [extracellular space] <-> Losartan-E3174/ losartan-M6 [periplasm]

636. Losartan-N1-glucuronide diffusion extracellular to periplasm
   Losartan-N1-glucuronide [extracellular space] <-> Losartan-N1-glucuronide [periplasm]

637. Glucuronate transport in via proton symport Losartan-N1-glucuronide, periplasmatic
   H+ [periplasm] + Losartan-N1-glucuronide [periplasm] -> H+ [cytosol] + Losartan-N1-glucuronide [cytosol]

638. Losartan-M4 (glucuronide derivative) diffusion extracellular to periplasm
   Losartan-M4 (glucuronide derivative) [extracellular space] <-> Losartan-M4 (glucuronide derivative) [periplasm]

639. Glucuronate transport in via proton symport Losartan-M4 (glucuronide derivative), periplasmatic
   H+ [periplasm] + Losartan-M4 (glucuronide derivative) [periplasm] -> H+ [cytosol] + Losartan-M4 (glucuronide derivative) [cytosol]

640. Losartan-N2-glucuronide / Losartan-M7 diffusion extracellular to periplasm
   Losartan-N2-glucuronide / Losartan-M7 [extracellular space] <-> Losartan-N2-glucuronide / Losartan-M7 [periplasm]

641. Glucuronate transport in via proton symport Losartan-N2-glucuronide / Losartan-M7, periplasmatic
   H+ [periplasm] + Losartan-N2-glucuronide / Losartan-M7 [periplasm] -> H+ [cytosol] + Losartan-N2-glucuronide / Losartan-M7 [cytosol]

642. beta-glucuronidase reaction product export Losartan, periplasmatic
   Losartan [cytosol] -> Losartan [periplasm]

643. Losartan diffusion extracellular to periplasm
   Losartan [extracellular space] <-> Losartan [periplasm]

644. L-lysine diffusion extracellular to periplasm
   L-lysine [extracellular space] <-> L-lysine [periplasm]

645. L-lysine transport out via proton antiport (cytoplasm to extracellular), periplasmatic
   H+ [periplasm] + L-lysine [cytosol] -> H+ [cytosol] + L-lysine [periplasm]

646. Maltohexaose diffusion extracellular to periplasm
   Maltohexaose [extracellular space] <-> Maltohexaose [periplasm]

647. maltohexaose transport via ABC system, periplasmatic
   ATP [cytosol] + H2O [cytosol] + Maltohexaose [periplasm] -> ADP [cytosol] + H+ [cytosol] + Maltohexaose [cytosol] + phosphate [cytosol]

648. maltotriose diffusion extracellular to periplasm
   maltotriose [extracellular space] <-> maltotriose [periplasm]

649. Maltotriose transport via ABC system, periplasmatic, EC 3.6.3
   ATP [cytosol] + H2O [cytosol] + maltotriose [periplasm] -> ADP [cytosol] + H+ [cytosol] + maltotriose [cytosol] + phosphate [cytosol]

650. Maltose diffusion extracellular to periplasm
   Maltose [extracellular space] <-> Maltose [periplasm]

651. maltose transport via ABC system, periplasmatic, EC 3.6.3.19
   ATP [cytosol] + H2O [cytosol] + Maltose [periplasm] -> ADP [cytosol] + H+ [cytosol] + Maltose [cytosol] + phosphate [cytosol]

652. maltose transport via PEP:Pyr PTS, periplasmatic
   Maltose [periplasm] + Phosphoenolpyruvate [cytosol] -> Maltose 6-phosphate [cytosol] + Pyruvate [cytosol]

653. (S)-malate(2-) diffusion extracellular to periplasm
   L-malate [extracellular space] <-> L-malate [periplasm]

654. Malate transport via proton symport (2 H), periplasmatic
   2 H+ [periplasm] + L-malate [periplasm] -> 2 H+ [cytosol] + L-malate [cytosol]

655. D-Mannose 6-phosphate diffusion extracellular to periplasm
   D-Mannose 6-phosphate [extracellular space] <-> D-Mannose 6-phosphate [periplasm]

656. Mannose-6-phosphate transport via phosphate antiport, periplasmatic
   D-Mannose 6-phosphate [periplasm] + 2 phosphate [cytosol] -> D-Mannose 6-phosphate [cytosol] + 2 phosphate [periplasm]

657. mannotriose (beta-1,4) diffusion extracellular to periplasm
   mannotriose (beta-1,4) [extracellular space] <-> mannotriose (beta-1,4) [periplasm]

658. mannotriose transport via ABC transporter, periplasmatic
   ATP [cytosol] + H2O [cytosol] + mannotriose (beta-1,4) [periplasm] -> ADP [cytosol] + H+ [cytosol] + mannotriose (beta-1,4) [cytosol] + phosphate [cytosol]

659. D-Mannose diffusion extracellular to periplasm
   D-Mannose [extracellular space] <-> D-Mannose [periplasm]

660. D-mannose transport via PEP:Pyr PTS, periplasmatic
   D-Mannose [periplasm] + Phosphoenolpyruvate [cytosol] -> D-Mannose 6-phosphate [cytosol] + Pyruvate [cytosol]

661. Midazolam-Glucuronide diffusion extracellular to periplasm
   Midazolam-Glucuronide [extracellular space] <-> Midazolam-Glucuronide [periplasm]

662. Glucuronate transport in via proton symport Midazolam-glucuronide, periplasmatic
   H+ [periplasm] + Midazolam-Glucuronide [periplasm] -> H+ [cytosol] + Midazolam-Glucuronide [cytosol]

663. Midazolam Glucuronide diffusion extracellular to periplasm
   Midazolam Glucuronide [extracellular space] <-> Midazolam Glucuronide [periplasm]

664. Glucuronate transport in via proton symport Midazolam Glucuronide, periplasmatic
   H+ [periplasm] + Midazolam Glucuronide [periplasm] -> H+ [cytosol] + Midazolam Glucuronide [cytosol]

665. beta-glucuronidase reaction product export Midazolam, periplasmatic
   Midazolam [cytosol] -> Midazolam [periplasm]

666. Midazolam diffusion extracellular to periplasm
   Midazolam [extracellular space] <-> Midazolam [periplasm]

667. Melibiose diffusion extracellular to periplasm
   Melibiose [extracellular space] <-> Melibiose [periplasm]

668. Melibiose transport in via symport, reversible, periplasmatic
   H+ [periplasm] + Melibiose [periplasm] <-> H+ [cytosol] + Melibiose [cytosol]

669. methanol diffusion extracellular to periplasm
   methanol [extracellular space] <-> methanol [periplasm]

670. Methanol Diffusion, periplasmatic
   methanol [periplasm] <-> methanol [cytosol]

671. L-methionyl-L-alanine diffusion extracellular to periplasm
   L-methionyl-L-alanine [extracellular space] <-> L-methionyl-L-alanine [periplasm]

672. L-methionyl-L-alanine transport via ABC system, periplasmatic
   ATP [cytosol] + H2O [cytosol] + L-methionyl-L-alanine [periplasm] -> ADP [cytosol] + H+ [cytosol] + L-methionyl-L-alanine [cytosol] + phosphate [cytosol]

673. L-methionine-R-sulfoxide diffusion extracellular to periplasm
   L-methionine-R-sulfoxide [extracellular space] <-> L-methionine-R-sulfoxide [periplasm]

674. L-methionine R-oxide transport via ABC system, periplasmatic
   ATP [cytosol] + H2O [cytosol] + L-methionine-R-sulfoxide [periplasm] -> ADP [cytosol] + H+ [cytosol] + L-methionine-R-sulfoxide [cytosol] + phosphate [cytosol]

675. L-Methionine Sulfoxide diffusion extracellular to periplasm
   L-Methionine Sulfoxide [extracellular space] <-> L-Methionine Sulfoxide [periplasm]

676. L-methionine S-oxide transport via ABC system, periplasmatic
   ATP [cytosol] + H2O [cytosol] + L-Methionine Sulfoxide [periplasm] -> ADP [cytosol] + H+ [cytosol] + L-Methionine Sulfoxide [cytosol] + phosphate [cytosol]

677. D-Methionine diffusion extracellular to periplasm
   D-Methionine [extracellular space] <-> D-Methionine [periplasm]

678. D-methionine transport via ABC system, periplasmatic
   ATP [cytosol] + H2O [cytosol] + D-Methionine [periplasm] -> ADP [cytosol] + H+ [cytosol] + D-Methionine [cytosol] + phosphate [cytosol]

679. L-methionine diffusion extracellular to periplasm
   L-methionine [extracellular space] <-> L-methionine [periplasm]

680. magnesium diffusion extracellular to periplasm
   magnesium [extracellular space] <-> magnesium [periplasm]

681. magnesium transport via ABC system, periplasmatic
   ATP [cytosol] + H2O [cytosol] + magnesium [periplasm] -> ADP [cytosol] + H+ [cytosol] + magnesium [cytosol] + phosphate [cytosol]

682. magnesium transport in/out via permease (no H+), periplasmatic
   magnesium [cytosol] <-> magnesium [periplasm]

683. Misonidazole Glucuronide diffusion extracellular to periplasm
   Misonidazole Glucuronide [extracellular space] <-> Misonidazole Glucuronide [periplasm]

684. Glucuronate transport in via proton symport Misonidazole Glucuronide, periplasmatic
   H+ [periplasm] + Misonidazole Glucuronide [periplasm] -> H+ [cytosol] + Misonidazole Glucuronide [cytosol]

685. beta-glucuronidase reaction product export Misonidazole, periplasmatic
   Misonidazole [cytosol] -> Misonidazole [periplasm]

686. Misonidazole diffusion extracellular to periplasm
   Misonidazole [extracellular space] <-> Misonidazole [periplasm]

687. Menaquinone Secretion/ Uptake (Menaquinone 8), periplasmatic
   Menaquinone 8 [cytosol] <-> Menaquinone 8 [periplasm]

688. Menaquinone 8 diffusion extracellular to periplasm
   Menaquinone 8 [extracellular space] <-> Menaquinone 8 [periplasm]

689. Mn2+ diffusion extracellular to periplasm
   Mn2+ [extracellular space] <-> Mn2+ [periplasm]

690. manganese transport in via proton symport, periplasmatic
   H+ [periplasm] + Mn2+ [periplasm] -> H+ [cytosol] + Mn2+ [cytosol]

691. D-Mannitol diffusion extracellular to periplasm
   D-Mannitol [extracellular space] <-> D-Mannitol [periplasm]

692. mannitol transport via PEP:Pyr PTS, periplasmatic
   D-Mannitol [periplasm] + Phosphoenolpyruvate [cytosol] -> D-Mannitol 1-phosphate [cytosol] + Pyruvate [cytosol]

693. 3-(n-Morpholino)Propanesulfonic Acid diffusion extracellular to periplasm
   3-(n-Morpholino)Propanesulfonic Acid [extracellular space] <-> 3-(n-Morpholino)Propanesulfonic Acid [periplasm]

694. MOPS transport via ABC system, periplasmatic
   ATP [cytosol] + H2O [cytosol] + 3-(n-Morpholino)Propanesulfonic Acid [periplasm] -> ADP [cytosol] + H+ [cytosol] + 3-(n-Morpholino)Propanesulfonic Acid [cytosol] + phosphate [cytosol]

695. Morphine 3-Glucuronide diffusion extracellular to periplasm
   Morphine 3-Glucuronide [extracellular space] <-> Morphine 3-Glucuronide [periplasm]

696. Glucuronate transport in via proton symport Morphine 3-Glucuronide, periplasmatic
   H+ [periplasm] + Morphine 3-Glucuronide [periplasm] -> H+ [cytosol] + Morphine 3-Glucuronide [cytosol]

697. Morphine 6-Glucuronide diffusion extracellular to periplasm
   Morphine 6-Glucuronide [extracellular space] <-> Morphine 6-Glucuronide [periplasm]

698. Glucuronate transport in via proton symport Morphine 6-Glucuronide, periplasmatic
   H+ [periplasm] + Morphine 6-Glucuronide [periplasm] -> H+ [cytosol] + Morphine 6-Glucuronide [cytosol]

699. beta-glucuronidase reaction product export Morphine, periplasmatic
   Morphine [cytosol] -> Morphine [periplasm]

700. Morphine diffusion extracellular to periplasm
   Morphine [extracellular space] <-> Morphine [periplasm]

701. methanesulfonate diffusion extracellular to periplasm
   methanesulfonate [extracellular space] <-> methanesulfonate [periplasm]

702. methanesulfonate transport via ABC system (periplasm), periplasmatic
   ATP [cytosol] + H2O [cytosol] + methanesulfonate [periplasm] -> ADP [cytosol] + H+ [cytosol] + methanesulfonate [cytosol] + phosphate [cytosol]

703. Metronidazole Beta-D-Glucuronide diffusion extracellular to periplasm
   Metronidazole Beta-D-Glucuronide [extracellular space] <-> Metronidazole Beta-D-Glucuronide [periplasm]

704. Glucuronate transport in via proton symport Metronidazole Beta-D-Glucuronide, periplasmatic
   H+ [periplasm] + Metronidazole Beta-D-Glucuronide [periplasm] -> H+ [cytosol] + Metronidazole Beta-D-Glucuronide [cytosol]

705. beta-glucuronidase reaction product export Metronidazole, periplasmatic
   Metronidazole [cytosol] -> Metronidazole [periplasm]

706. Metronidazole diffusion extracellular to periplasm
   Metronidazole [extracellular space] <-> Metronidazole [periplasm]

707. Sodium diffusion extracellular to periplasm
   Sodium [extracellular space] <-> Sodium [periplasm]

708. Sodium Proton Antiporter (H:Na Is 1:1), periplasmatic
   H+ [periplasm] + Sodium [cytosol] <-> H+ [cytosol] + Sodium [periplasm]

709. Nitrosochloramphenicol diffusion extracellular to periplasm
   Nitrosochloramphenicol [extracellular space] <-> Nitrosochloramphenicol [periplasm]

710. Transport of Ammonium ion, periplasmatic
   Ammonium [periplasm] <-> Ammonium [cytosol]

711. Ammonium diffusion extracellular to periplasm
   Ammonium [extracellular space] <-> Ammonium [periplasm]

712. NMN diffusion extracellular to periplasm
   NMN [extracellular space] <-> NMN [periplasm]

713. NMN permease, periplasmatic
   NMN [periplasm] -> NMN [cytosol]

714. Nitrite diffusion extracellular to periplasm
   Nitrite [extracellular space] <-> Nitrite [periplasm]

715. nitrite transport in via proton symport, irreversible, periplasmatic
   H+ [periplasm] + Nitrite [periplasm] -> H+ [cytosol] + Nitrite [cytosol]

716. nitrate transport in via nitrite antiport, periplasmatic
   Nitrite [cytosol] + Nitrate [periplasm] -> Nitrite [periplasm] + Nitrate [cytosol]

717. Nitrate diffusion extracellular to periplasm
   Nitrate [extracellular space] <-> Nitrate [periplasm]

718. Nisoldipine (M5) Glucuronide diffusion extracellular to periplasm
   Nisoldipine (M5) Glucuronide [extracellular space] <-> Nisoldipine (M5) Glucuronide [periplasm]

719. Glucuronate transport in via proton symport Nisoldipine (M5) Glucuronide, periplasmatic
   H+ [periplasm] + Nisoldipine (M5) Glucuronide [periplasm] -> H+ [cytosol] + Nisoldipine (M5) Glucuronide [cytosol]

720. beta-glucuronidase reaction product export Nisoldipine (M5), periplasmatic
   Nisoldipine (M5) [cytosol] -> Nisoldipine (M5) [periplasm]

721. Nisoldipine (M5) diffusion extracellular to periplasm
   Nisoldipine (M5) [extracellular space] <-> Nisoldipine (M5) [periplasm]

722. Norverapamil Glucuronide diffusion extracellular to periplasm
   Norverapamil Glucuronide [extracellular space] <-> Norverapamil Glucuronide [periplasm]

723. Glucuronate transport in via proton symport Norverapamil Glucuronide, periplasmatic
   H+ [periplasm] + Norverapamil Glucuronide [periplasm] -> H+ [cytosol] + Norverapamil Glucuronide [cytosol]

724. Norverapamil diffusion extracellular to periplasm
   Norverapamil [extracellular space] <-> Norverapamil [periplasm]

725. Nitrazepam, Benzalin, Neozepam diffusion extracellular to periplasm
   Nitrazepam, Benzalin, Neozepam [extracellular space] <-> Nitrazepam, Benzalin, Neozepam [periplasm]

726. N-Hydroxylated Phenacetin Glucuronide diffusion extracellular to periplasm
   N-Hydroxylated Phenacetin Glucuronide [extracellular space] <-> N-Hydroxylated Phenacetin Glucuronide [periplasm]

727. Glucuronate transport in via proton symport N-Hydroxylated Phenacetin Glucuronide, periplasmatic
   N-Hydroxylated Phenacetin Glucuronide [periplasm] + H+ [periplasm] -> N-Hydroxylated Phenacetin Glucuronide [cytosol] + H+ [cytosol]

728. beta-glucuronidase reaction product export N-Hydroxylated Phenacetin, periplasmatic
   N-Hydroxylated Phenacetin [cytosol] -> N-Hydroxylated Phenacetin [periplasm]

729. N-Hydroxylated Phenacetin diffusion extracellular to periplasm
   N-Hydroxylated Phenacetin [extracellular space] <-> N-Hydroxylated Phenacetin [periplasm]

730. O2 transport in via diffusion, periplasmatic
   O2 [periplasm] -> O2 [cytosol]

731. O2 diffusion extracellular to periplasm
   O2 [extracellular space] <-> O2 [periplasm]

732. octadecanoate (n-C18:0) diffusion extracellular to periplasm
   octadecanoate (n-C18:0) [extracellular space] <-> octadecanoate (n-C18:0) [periplasm]

733. Octadecanoate transport via proton symport, periplasmatic
   H+ [periplasm] + octadecanoate (n-C18:0) [periplasm] -> H+ [cytosol] + octadecanoate (n-C18:0) [cytosol]

734. O-Desmethylepigalantamine Glucuronide diffusion extracellular to periplasm
   O-Desmethylepigalantamine Glucuronide [extracellular space] <-> O-Desmethylepigalantamine Glucuronide [periplasm]

735. Glucuronate transport in via proton symport O-Desmethylepigalantamine Glucuronide, periplasmatic
   H+ [periplasm] + O-Desmethylepigalantamine Glucuronide [periplasm] -> H+ [cytosol] + O-Desmethylepigalantamine Glucuronide [cytosol]

736. beta-glucuronidase reaction product export O-Desmethylepigalantamine, periplasmatic
   O-Desmethylepigalantamine [cytosol] -> O-Desmethylepigalantamine [periplasm]

737. O-Desmethylepigalantamine diffusion extracellular to periplasm
   O-Desmethylepigalantamine [extracellular space] <-> O-Desmethylepigalantamine [periplasm]

738. O-Desmethylgalantamine Glucuronide diffusion extracellular to periplasm
   O-Desmethylgalantamine Glucuronide [extracellular space] <-> O-Desmethylgalantamine Glucuronide [periplasm]

739. Glucuronate transport in via proton symport O-Desmethylgalantamine Glucuronide, periplasmatic
   H+ [periplasm] + O-Desmethylgalantamine Glucuronide [periplasm] -> H+ [cytosol] + O-Desmethylgalantamine Glucuronide [cytosol]

740. beta-glucuronidase reaction product export O-Desmethylgalantamine, periplasmatic
   O-Desmethylgalantamine [cytosol] -> O-Desmethylgalantamine [periplasm]

741. O-Desmethylgalantamine diffusion extracellular to periplasm
   O-Desmethylgalantamine [extracellular space] <-> O-Desmethylgalantamine [periplasm]

742. Etravarine Monohydroxylated Glucuronide (M7) diffusion extracellular to periplasm
   Etravarine Monohydroxylated Glucuronide (M7) [extracellular space] <-> Etravarine Monohydroxylated Glucuronide (M7) [periplasm]

743. Glucuronate transport in via proton symport Etravarine Monohydroxylated Glucuronide (M7), periplasmatic
   H+ [periplasm] + Etravarine Monohydroxylated Glucuronide (M7) [periplasm] -> H+ [cytosol] + Etravarine Monohydroxylated Glucuronide (M7) [cytosol]

744. beta-glucuronidase reaction product export Etravarine Monohydroxylated (M1  M2  M3), periplasmatic
   Etravarine Monohydroxylated (M1, M2, M3) [cytosol] -> Etravarine Monohydroxylated (M1, M2, M3) [periplasm]

745. Etravarine Monohydroxylated (M1, M2, M3) diffusion extracellular to periplasm
   Etravarine Monohydroxylated (M1, M2, M3) [extracellular space] <-> Etravarine Monohydroxylated (M1, M2, M3) [periplasm]

746. Phenobarbital O-Glucuronide diffusion extracellular to periplasm
   Phenobarbital O-Glucuronide [extracellular space] <-> Phenobarbital O-Glucuronide [periplasm]

747. Glucuronate transport in via proton symport Phenobarbital O-Glucuronide, periplasmatic
   H+ [periplasm] + Phenobarbital O-Glucuronide [periplasm] -> H+ [cytosol] + Phenobarbital O-Glucuronide [cytosol]

748. beta-glucuronidase reaction product export P-Hydroxyphenobarbital, periplasmatic
   P-Hydroxyphenobarbital [cytosol] -> P-Hydroxyphenobarbital [periplasm]

749. P-Hydroxyphenobarbital diffusion extracellular to periplasm
   P-Hydroxyphenobarbital [extracellular space] <-> P-Hydroxyphenobarbital [periplasm]

750. Lead diffusion extracellular to periplasm
   Lead [extracellular space] <-> Lead [periplasm]

751. Lead (Pb+2) ABC transporter, periplasmatic
   ATP [cytosol] + H2O [cytosol] + Lead [cytosol] -> ADP [cytosol] + H+ [cytosol] + Lead [periplasm] + phosphate [cytosol]

752. p-Cresol diffusion extracellular to periplasm
   p-Cresol [extracellular space] <-> p-Cresol [periplasm]

753. p-cresol transport via proton symport, periplasmatic
   H+ [periplasm] + p-Cresol [periplasm] <-> H+ [cytosol] + p-Cresol [cytosol]

754. Protoheme diffusion extracellular to periplasm
   Protoheme [extracellular space] <-> Protoheme [periplasm]

755. Heme transport via ABC system, periplasmatic
   ATP [cytosol] + H2O [cytosol] + Protoheme [periplasm] -> ADP [cytosol] + H+ [cytosol] + Protoheme [cytosol] + phosphate [cytosol]

756. L-phenylalanine diffusion extracellular to periplasm
   L-phenylalanine [extracellular space] <-> L-phenylalanine [periplasm]

757. L-phenylalanine transport via proton symport, periplasmatic
   H+ [periplasm] + L-phenylalanine [periplasm] -> H+ [cytosol] + L-phenylalanine [cytosol]

758. Transport of L-Phenylalanine  via Diffusion, periplasmatic
   L-phenylalanine [periplasm] <-> L-phenylalanine [cytosol]

759. 3-(3-Hydroxyphenyl)Propionate Glucuronide diffusion extracellular to periplasm
   3-(3-Hydroxyphenyl)Propionate Glucuronide [extracellular space] <-> 3-(3-Hydroxyphenyl)Propionate Glucuronide [periplasm]

760. Glucuronate transport in via proton symport 3-(3-Hydroxyphenyl)Propionate Glucuronide, periplasmatic
   H+ [periplasm] + 3-(3-Hydroxyphenyl)Propionate Glucuronide [periplasm] -> H+ [cytosol] + 3-(3-Hydroxyphenyl)Propionate Glucuronide [cytosol]

761. beta-glucuronidase reaction product export 3-(3-hydroxyphenyl)propionate, periplasmatic
   p-hydroxyphenylpropionic acid [cytosol] -> p-hydroxyphenylpropionic acid [periplasm]

762. p-hydroxyphenylpropionic acid diffusion extracellular to periplasm
   p-hydroxyphenylpropionic acid [extracellular space] <-> p-hydroxyphenylpropionic acid [periplasm]

763. Phenacetin Glucuronide diffusion extracellular to periplasm
   Phenacetin Glucuronide [extracellular space] <-> Phenacetin Glucuronide [periplasm]

764. Glucuronate transport in via proton symport Phenacetin Glucuronide, periplasmatic
   H+ [periplasm] + Phenacetin Glucuronide [periplasm] -> H+ [cytosol] + Phenacetin Glucuronide [cytosol]

765. Pimelate diffusion extracellular to periplasm
   Pimelate [extracellular space] <-> Pimelate [periplasm]

766. pimelate transport via diffusion, reversible, periplasmatic
   Pimelate [periplasm] <-> Pimelate [cytosol]

767. phosphate transport via ABC system, periplasmatic
   ATP [cytosol] + H2O [cytosol] + phosphate [periplasm] -> ADP [cytosol] + H+ [cytosol] + 2 phosphate [cytosol]

768. Transport of Orthophosphate, periplasmatic
   H+ [periplasm] + phosphate [periplasm] <-> H+ [cytosol] + phosphate [cytosol]

769. hydrogenphosphate diffusion extracellular to periplasm
   phosphate [extracellular space] <-> phosphate [periplasm]

770. (R)-Pantothenate diffusion extracellular to periplasm
   (R)-Pantothenate [extracellular space] <-> (R)-Pantothenate [periplasm]

771. Pantothenate sodium symporter, periplasmatic
   Sodium [periplasm] + (R)-Pantothenate [periplasm] -> Sodium [cytosol] + (R)-Pantothenate [cytosol]

772. Diphosphate export via proton symport, periplasmatic
   H+ [cytosol] + Diphosphate [cytosol] -> H+ [periplasm] + Diphosphate [periplasm]

773. Diphosphate diffusion extracellular to periplasm
   Diphosphate [extracellular space] <-> Diphosphate [periplasm]

774. Phenylpropanoate diffusion extracellular to periplasm
   Phenylpropanoate [extracellular space] <-> Phenylpropanoate [periplasm]

775. 3-phenylpropionate transport via proton symport, reversible, periplasmatic
   H+ [periplasm] + Phenylpropanoate [periplasm] <-> H+ [cytosol] + Phenylpropanoate [cytosol]

776. Probenecid Acyl Beta-D-Glucuronide diffusion extracellular to periplasm
   Probenecid Acyl Beta-D-Glucuronide [extracellular space] <-> Probenecid Acyl Beta-D-Glucuronide [periplasm]

777. Glucuronate transport in via proton symport Probenecid Acyl Beta-D-Glucuronide, periplasmatic
   H+ [periplasm] + Probenecid Acyl Beta-D-Glucuronide [periplasm] -> H+ [cytosol] + Probenecid Acyl Beta-D-Glucuronide [cytosol]

778. beta-glucuronidase reaction product export Probenecid, periplasmatic
   Probenecid [cytosol] -> Probenecid [periplasm]

779. Probenecid diffusion extracellular to periplasm
   Probenecid [extracellular space] <-> Probenecid [periplasm]

780. Prontosil Glucuronide diffusion extracellular to periplasm
   Prontosil Glucuronide [extracellular space] <-> Prontosil Glucuronide [periplasm]

781. Glucuronate transport in via proton symport Prontosil Glucuronide, periplasmatic
   H+ [periplasm] + Prontosil Glucuronide [periplasm] -> H+ [cytosol] + Prontosil Glucuronide [cytosol]

782. beta-glucuronidase reaction product export Prontosil, periplasmatic
   Prontosil [cytosol] -> Prontosil [periplasm]

783. Prontosil diffusion extracellular to periplasm
   Prontosil [extracellular space] <-> Prontosil [periplasm]

784. Propranolol Glucuronide diffusion extracellular to periplasm
   Propranolol Glucuronide [extracellular space] <-> Propranolol Glucuronide [periplasm]

785. Glucuronate transport in via proton symport Propranolol Glucuronide, periplasmatic
   H+ [periplasm] + Propranolol Glucuronide [periplasm] -> H+ [cytosol] + Propranolol Glucuronide [cytosol]

786. beta-glucuronidase reaction product export Propranolol, periplasmatic
   Propranolol [cytosol] -> Propranolol [periplasm]

787. Propranolol diffusion extracellular to periplasm
   Propranolol [extracellular space] <-> Propranolol [periplasm]

788. L-proline diffusion extracellular to periplasm
   L-proline [extracellular space] <-> L-proline [periplasm]

789. Transport of Proline via Pat4, periplasmatic
   L-proline [periplasm] <-> L-proline [cytosol]

790. L-proline transport via ABC system, periplasmatic
   ATP [cytosol] + H2O [cytosol] + L-proline [periplasm] -> ADP [cytosol] + H+ [cytosol] + phosphate [cytosol] + L-proline [cytosol]

791. L proline transport in via proton symport, periplasmatic
   H+ [periplasm] + L-proline [periplasm] -> H+ [cytosol] + L-proline [cytosol]

792. Paroxetine Mii Glucuronide diffusion extracellular to periplasm
   Paroxetine Mii Glucuronide [extracellular space] <-> Paroxetine Mii Glucuronide [periplasm]

793. Glucuronate transport in via proton symport Paroxetine Mii Glucuronide, periplasmatic
   H+ [periplasm] + Paroxetine Mii Glucuronide [periplasm] -> H+ [cytosol] + Paroxetine Mii Glucuronide [cytosol]

794. beta-glucuronidase reaction product export Paroxetine Mii, periplasmatic
   Paroxetine Mii [cytosol] -> Paroxetine Mii [periplasm]

795. Paroxetine Mii diffusion extracellular to periplasm
   Paroxetine Mii [extracellular space] <-> Paroxetine Mii [periplasm]

796. Paroxetine Mi Glucuronide diffusion extracellular to periplasm
   Paroxetine Mi Glucuronide [extracellular space] <-> Paroxetine Mi Glucuronide [periplasm]

797. Glucuronate transport in via proton symport Paroxetine Mi Glucuronide, periplasmatic
   H+ [periplasm] + Paroxetine Mi Glucuronide [periplasm] -> H+ [cytosol] + Paroxetine Mi Glucuronide [cytosol]

798. beta-glucuronidase reaction product export Paroxetine Mi, periplasmatic
   Paroxetine Mi [cytosol] -> Paroxetine Mi [periplasm]

799. Paroxetine Mi diffusion extracellular to periplasm
   Paroxetine Mi [extracellular space] <-> Paroxetine Mi [periplasm]

800. Putrescine diffusion extracellular to periplasm
   Putrescine [extracellular space] <-> Putrescine [periplasm]

801. Putrescine-ABC transport, periplasmatic, EC 3.6.3.31
   ATP [cytosol] + H2O [cytosol] + Putrescine [periplasm] -> ADP [cytosol] + H+ [cytosol] + phosphate [cytosol] + Putrescine [cytosol]

802. putrescine transport in via proton symport, periplasmatic
   H+ [periplasm] + Putrescine [periplasm] -> H+ [cytosol] + Putrescine [cytosol]

803. pitavastatin-glucuronide diffusion extracellular to periplasm
   pitavastatin-glucuronide [extracellular space] <-> pitavastatin-glucuronide [periplasm]

804. Glucuronate transport in via proton symport pitavastatin-glucuronide, periplasmatic
   H+ [periplasm] + pitavastatin-glucuronide [periplasm] -> H+ [cytosol] + pitavastatin-glucuronide [cytosol]

805. beta-glucuronidase reaction product export pitavastatin, periplasmatic
   pitavastatin [cytosol] -> pitavastatin [periplasm]

806. pitavastatin diffusion extracellular to periplasm
   pitavastatin [extracellular space] <-> pitavastatin [periplasm]

807. pravastatin glucuronide diffusion extracellular to periplasm
   pravastatin glucuronide [extracellular space] <-> pravastatin glucuronide [periplasm]

808. Glucuronate transport in via proton symport pravastatin glucuronide, periplasmatic
   H+ [periplasm] + pravastatin glucuronide [periplasm] -> H+ [cytosol] + pravastatin glucuronide [cytosol]

809. beta-glucuronidase reaction product export pravastatin, periplasmatic
   pravastatin [cytosol] -> pravastatin [periplasm]

810. pravastatin diffusion extracellular to periplasm
   pravastatin [extracellular space] <-> pravastatin [periplasm]

811. Lactam N-Glucuronide Of R406 diffusion extracellular to periplasm
   Lactam N-Glucuronide Of R406 [extracellular space] <-> Lactam N-Glucuronide Of R406 [periplasm]

812. Glucuronate transport in via proton symport Lactam N-Glucuronide Of R406, periplasmatic
   H+ [periplasm] + Lactam N-Glucuronide Of R406 [periplasm] -> H+ [cytosol] + Lactam N-Glucuronide Of R406 [cytosol]

813. beta-glucuronidase reaction product export R406, periplasmatic
   R406 [cytosol] -> R406 [periplasm]

814. R406 diffusion extracellular to periplasm
   R406 [extracellular space] <-> R406 [periplasm]

815. Glucuronide R529 diffusion extracellular to periplasm
   Glucuronide R529 [extracellular space] <-> Glucuronide R529 [periplasm]

816. Glucuronate transport in via proton symport Glucuronide R529, periplasmatic
   H+ [periplasm] + Glucuronide R529 [periplasm] -> H+ [cytosol] + Glucuronide R529 [cytosol]

817. beta-glucuronidase reaction product export R529, periplasmatic
   R529 [cytosol] -> R529 [periplasm]

818. R529 diffusion extracellular to periplasm
   R529 [extracellular space] <-> R529 [periplasm]

819. R788 (Fostamatinib) diffusion extracellular to periplasm
   R788 (Fostamatinib) [extracellular space] <-> R788 (Fostamatinib) [periplasm]

820. regorafenib-N-?î?Ö-glucuronide diffusion extracellular to periplasm
   regorafenib-N-ß-glucuronide [extracellular space] <-> regorafenib-N-ß-glucuronide [periplasm]

821. Glucuronate transport in via proton symport regorafenib-glucuronide, periplasmatic
   H+ [periplasm] + regorafenib-N-ß-glucuronide [periplasm] -> H+ [cytosol] + regorafenib-N-ß-glucuronide [cytosol]

822. beta-glucuronidase reaction product export regorafenib, periplasmatic
   Regorafenib [cytosol] -> Regorafenib [periplasm]

823. Regorafenib diffusion extracellular to periplasm
   Regorafenib [extracellular space] <-> Regorafenib [periplasm]

824. Repaglinide Acyl-Beta-D-Glucuronide diffusion extracellular to periplasm
   Repaglinide Acyl-Beta-D-Glucuronide [extracellular space] <-> Repaglinide Acyl-Beta-D-Glucuronide [periplasm]

825. Glucuronate transport in via proton symport Repaglinide Acyl-Beta-D-Glucuronide, periplasmatic
   H+ [periplasm] + Repaglinide Acyl-Beta-D-Glucuronide [periplasm] -> H+ [cytosol] + Repaglinide Acyl-Beta-D-Glucuronide [cytosol]

826. beta-glucuronidase reaction product export Repaglinide, periplasmatic
   Repaglinide [cytosol] -> Repaglinide [periplasm]

827. Repaglinide diffusion extracellular to periplasm
   Repaglinide [extracellular space] <-> Repaglinide [periplasm]

828. D-ribose diffusion extracellular to periplasm
   D-ribose [extracellular space] <-> D-ribose [periplasm]

829. D-ribose transport via ABC system, periplasmatic, EC 3.6.3.17
   ATP [cytosol] + H2O [cytosol] + D-ribose [periplasm] -> ADP [cytosol] + H+ [cytosol] + phosphate [cytosol] + D-ribose [cytosol]

830. D-ribose transport out via ABC system, periplasmatic
   ATP [cytosol] + H2O [cytosol] + D-ribose [cytosol] -> ADP [cytosol] + H+ [cytosol] + phosphate [cytosol] + D-ribose [periplasm]

831. SKF 104557 Carbamyl Glucuronide diffusion extracellular to periplasm
   SKF 104557 Carbamyl Glucuronide [extracellular space] <-> SKF 104557 Carbamyl Glucuronide [periplasm]

832. Glucuronate transport in via proton symport SKF 104557 Carbamyl Glucuronide, periplasmatic
   H+ [periplasm] + SKF 104557 Carbamyl Glucuronide [periplasm] -> H+ [cytosol] + SKF 104557 Carbamyl Glucuronide [cytosol]

833. beta-glucuronidase reaction product export SKF 104557  (N-Despropyl Ropinirole), periplasmatic
   SKF 104557 (N-Despropyl Ropinirole) [cytosol] -> SKF 104557 (N-Despropyl Ropinirole) [periplasm]

834. SKF 104557  (N-Despropyl Ropinirole) diffusion extracellular to periplasm
   SKF 104557 (N-Despropyl Ropinirole) [extracellular space] <-> SKF 104557 (N-Despropyl Ropinirole) [periplasm]

835. SKF 96990 Glucuronide diffusion extracellular to periplasm
   SKF 96990 Glucuronide [extracellular space] <-> SKF 96990 Glucuronide [periplasm]

836. Glucuronate transport in via proton symport SKF 96990 Glucuronide, periplasmatic
   H+ [periplasm] + SKF 96990 Glucuronide [periplasm] -> H+ [cytosol] + SKF 96990 Glucuronide [cytosol]

837. beta-glucuronidase reaction product export SKF 96990, periplasmatic
   SKF 96990 [cytosol] -> SKF 96990 [periplasm]

838. SKF 96990 diffusion extracellular to periplasm
   SKF 96990 [extracellular space] <-> SKF 96990 [periplasm]

839. SKF 89124 Glucuronide diffusion extracellular to periplasm
   SKF 89124 Glucuronide [extracellular space] <-> SKF 89124 Glucuronide [periplasm]

840. Glucuronate transport in via proton symport SKF 89124 Glucuronide, periplasmatic
   H+ [periplasm] + SKF 89124 Glucuronide [periplasm] -> H+ [cytosol] + SKF 89124 Glucuronide [cytosol]

Subsystem: Transport, periplasmatic